# Cardiolipin Biosynthesis CL(18:0/22:5(4Z,7Z,10Z,13Z,16Z)/18:0/20:5(5Z,8Z,11Z,14Z,17Z)) (SMP0651241)

Organism: Rattus norvegicus
Category: Metabolite Pathway / Metabolic
Propagated by homology from S

## Description
Cardiolipin (CL) is an important component of the inner mitochondrial membrane where it constitutes about 20% of the total lipid composition. It is essential for the optimal function of numerous enzymes that are involved in mitochondrial energy metabolism (Wikipedia). Cardiolipin biosynthesis occurs mainly in the mitochondria, but there also exists an alternative synthesis route for CDP-diacylglycerol that takes place in the endoplasmic reticulum. This second route may supplement this pathway. All membrane-localized enzymes are coloured dark green in the image. First, dihydroxyacetone phosphate (or glycerone phosphate) from glycolysis is used by the cytosolic enzyme glycerol-3-phosphate dehydrogenase [NAD(+)] to synthesize sn-glycerol 3-phosphate. Second, the mitochondrial outer membrane enzyme glycerol-3-phosphate acyltransferase esterifies an acyl-group to the sn-1 position of sn-glycerol 3-phosphate to form 1-acyl-sn-glycerol 3-phosphate (lysophosphatidic acid or LPA). Third, the enzyme 1-acyl-sn-glycerol-3-phosphate acyltransferase converts LPA into phosphatidic acid (PA or 1,2-diacyl-sn-glycerol 3-phosphate) by esterifying an acyl-group to the sn-2 position of the glycerol backbone. PA is then transferred to the inner mitochondrial membrane to continue cardiolipin synthesis. Fourth, magnesium-dependent phosphatidate cytidylyltransferase catalyzes the conversion of PA into CDP-diacylglycerol. Fifth, CDP-diacylglycerol--glycerol-3-phosphate 3-phosphatidyltransferase synthesizes phosphatidylglycerophosphate (PGP). Sixth, phosphatidylglycerophosphatase and protein-tyrosine phosphatase dephosphorylates PGP to form phosphatidylglycerol (PG). Last, cardiolipin synthase catalyzes the synthesis of cardiolipin by transferring a phosphatidyl group from a second CDP-diacylglycerol to PG. It requires a divalent metal cation cofactor.

## References
PMID 15057822, PMID 22673903, PMID 15489334, PMID 15632090